# Carbon metabolism - Oceanihabitans sp. IOP_32
KEGG pathway oci01200
Organism: Oceanihabitans sp. IOP_32 (Prokaryotes > Bacteria > Bacteroidota > Oceanihabitans)
Projected from a reference pathway through KEGG orthologs, so not all of it need apply to this organism.
Only part of this genome's gene assignments is listed here.
Class: Pathway map

Carbon metabolism is the most basic aspect of life. This map presents an overall view of central carbon metabolism, where the number of carbons is shown for each compound denoted by a circle, excluding a cofactor (CoA, CoM, THF, or THMPT) that is replaced by an asterisk. The map contains carbon utilization pathways of glycolysis (map00010), pentose phosphate pathway (map00030), and citrate cycle (map00020), and six known carbon fixation pathways (map00710 and map00720) as well as some pathways of methane metabolism (map00680). The six carbon fixation pathways are: (1) reductive pentose phosphate cycle (Calvin cycle) in plants and cyanobacteria that perform oxygenic photosynthesis, (2) reductive citrate cycle in photosynthetic green sulfur bacteria and some chemolithoautotrophs, (3) 3-hydroxypropionate bi-cycle in photosynthetic green nonsulfur bacteria, two variants of 4-hydroxybutyrate pathways in Crenarchaeota called (4) hydroxypropionate-hydroxybutyrate cycle and (5) dicarboxylate-hydroxybutyrate cycle, and (6) reductive acetyl-CoA pathway in methanogenic bacteria.

Glycolysis (Embden-Meyerhof pathway), glucose => pyruvate (module M00001, complete in this genome):
1) alpha-D-Glucose => alpha-D-Glucose 6-phosphate. ATP + alpha-D-Glucose <=> ADP + alpha-D-Glucose 6-phosphate (R01786, EC 2.7.1.2). Catalysed by glucokinase: glk (FEZ18_01350).
2) alpha-D-Glucose 6-phosphate <=> D-Fructose 6-phosphate (R13199, EC 5.3.1.9). Catalysed by glucose-6-phosphate isomerase: FEZ18_07755.
3) D-Fructose 6-phosphate => D-Fructose 1,6-bisphosphate. ATP + D-Fructose 6-phosphate <=> ADP + D-Fructose 1,6-bisphosphate (R00756, EC 2.7.1.11). Catalysed by 6-phosphofructokinase 1: FEZ18_08540, pfkA (FEZ18_11865).
4) D-Fructose 1,6-bisphosphate <=> Glycerone phosphate + D-Glyceraldehyde 3-phosphate (R01068, EC 4.1.2.13). Catalysed by fructose-bisphosphate aldolase, class I: FEZ18_08555.
5) Glycerone phosphate <=> D-Glyceraldehyde 3-phosphate. D-Glyceraldehyde 3-phosphate <=> Glycerone phosphate (R01015, EC 5.3.1.1). Catalysed by triosephosphate isomerase (TIM): FEZ18_09020.
6) D-Glyceraldehyde 3-phosphate <=> 3-Phospho-D-glyceroyl phosphate. D-Glyceraldehyde 3-phosphate + Orthophosphate + NAD+ <=> 3-Phospho-D-glyceroyl phosphate + NADH + H+ (R01061, EC 1.2.1.12, 1.2.1.59). Catalysed by glyceraldehyde 3-phosphate dehydrogenase (phosphorylating): FEZ18_00045, gap (FEZ18_11870), gap (FEZ18_12395); glyceraldehyde-3-phosphate dehydrogenase (NAD(P)+) (phosphorylating): FEZ18_08560. Alternatively: D-Glyceraldehyde 3-phosphate + Orthophosphate + NADP+ <=> 3-Phospho-D-glyceroyl phosphate + NADPH + H+ (R01063, EC 1.2.1.59). Catalysed by glyceraldehyde-3-phosphate dehydrogenase (NAD(P)+) (phosphorylating): FEZ18_08560.
7) 3-Phospho-D-glyceroyl phosphate <=> 3-Phospho-D-glycerate. ATP + 3-Phospho-D-glycerate <=> ADP + 3-Phospho-D-glyceroyl phosphate (R01512, EC 2.7.2.3). Catalysed by phosphoglycerate kinase: FEZ18_06535.
8) 3-Phospho-D-glycerate <=> 2-Phospho-D-glycerate. 2-Phospho-D-glycerate <=> 3-Phospho-D-glycerate (R01518, EC 5.4.2.12). Catalysed by 2,3-bisphosphoglycerate-independent phosphoglycerate mutase: FEZ18_01155.
9) 2-Phospho-D-glycerate <=> Phosphoenolpyruvate. 2-Phospho-D-glycerate <=> Phosphoenolpyruvate + H2O (R00658, EC 4.2.1.11). Catalysed by enolase 1/2/3: FEZ18_02965.
10) Phosphoenolpyruvate => Pyruvate. ATP + Pyruvate <=> ADP + Phosphoenolpyruvate (R00200, EC 2.7.1.40). Catalysed by pyruvate kinase: pyk (FEZ18_05740).

Pentose phosphate pathway, non-oxidative phase, fructose-6P => ribose-5P (module M00007, complete in this genome):
1) D-Fructose 6-phosphate + D-Glyceraldehyde 3-phosphate <=> D-Erythrose 4-phosphate + D-Xylulose 5-phosphate (R01067, EC 2.2.1.1). Catalysed by transketolase: FEZ18_00805, FEZ18_00810.
2) D-Erythrose 4-phosphate + D-Fructose 6-phosphate <=> Sedoheptulose 7-phosphate + D-Glyceraldehyde 3-phosphate. Sedoheptulose 7-phosphate + D-Glyceraldehyde 3-phosphate <=> D-Erythrose 4-phosphate + D-Fructose 6-phosphate (R08575, EC 2.2.1.2). Catalysed by transaldolase: fsa (FEZ18_00705).
3) Sedoheptulose 7-phosphate + D-Glyceraldehyde 3-phosphate <=> D-Ribose 5-phosphate + D-Xylulose 5-phosphate (R01641, EC 2.2.1.1). Catalysed by transketolase: FEZ18_00805, FEZ18_00810.
4) D-Xylulose 5-phosphate <=> D-Ribulose 5-phosphate. D-Ribulose 5-phosphate <=> D-Xylulose 5-phosphate (R01529, EC 5.1.3.1). Catalysed by ribulose-phosphate 3-epimerase: FEZ18_10050.
5) D-Ribulose 5-phosphate <=> D-Ribose 5-phosphate. D-Ribose 5-phosphate <=> D-Ribulose 5-phosphate (R01056, EC 5.3.1.6). Catalysed by ribose 5-phosphate isomerase B: rpiB (FEZ18_06445).

Glycine cleavage system (module M00621, complete in this genome):
1) Glycine + Lipoylprotein <=> [Protein]-S8-aminomethyldihydrolipoyllysine + CO2 (R03425, EC 1.4.4.2). Catalysed by glycine cleavage system P protein (glycine dehydrogenase): gcvP (FEZ18_02815).
2) [Protein]-S8-aminomethyldihydrolipoyllysine + Tetrahydrofolate <=> Dihydrolipoylprotein + 5,10-Methylenetetrahydrofolate + Ammonia (R04125, EC 2.1.2.10). Catalysed by glycine cleavage system T protein (aminomethyltransferase): gcvT (FEZ18_00525).
3) Dihydrolipoylprotein => Lipoylprotein. Dihydrolipoylprotein + NAD+ <=> Lipoylprotein + NADH + H+ (R03815, EC 1.8.1.4). Catalysed by dihydrolipoyl dehydrogenase: lpdA (FEZ18_11820), lpdA (FEZ18_12070).
4) From the substrate of step 2: Glycine + Tetrahydrofolate => Ammonia + 5,10-Methylenetetrahydrofolate. Glycine + Tetrahydrofolate + NAD+ <=> 5,10-Methylenetetrahydrofolate + Ammonia + CO2 + NADH + H+ (R01221, EC 1.4.1.27). Catalysed by glycine cleavage system P protein (glycine dehydrogenase): gcvP; dihydrolipoyl dehydrogenase: lpdA; glycine cleavage system T protein (aminomethyltransferase): gcvT; glycine cleavage system H protein: gcvH (FEZ18_04675).

Serine biosynthesis, glycerate-3P => serine (module M00020, complete in this genome):
1) 3-Phospho-D-glycerate => 3-Phosphonooxypyruvate. 3-Phospho-D-glycerate + NAD+ <=> 3-Phosphonooxypyruvate + NADH + H+ (R01513, EC 1.1.1.95). Catalysed by D-3-phosphoglycerate dehydrogenase / 2-oxoglutarate reductase: FEZ18_05585, FEZ18_13185.
2) 3-Phosphonooxypyruvate => O-Phospho-L-serine. O-Phospho-L-serine + 2-Oxoglutarate <=> 3-Phosphonooxypyruvate + L-Glutamate (R04173, EC 2.6.1.52). Catalysed by phosphoserine aminotransferase: serC (FEZ18_13190).
3) O-Phospho-L-serine => L-Serine. O-Phospho-L-serine + H2O <=> L-Serine + Orthophosphate (R00582, EC 3.1.3.3). Catalysed by phosphoserine phosphatase: serB (FEZ18_01100).

Citrate cycle, first carbon oxidation, oxaloacetate => 2-oxoglutarate (module M00010, complete in this genome):
1) Oxaloacetate + Acetyl-CoA <=> Citrate. Citrate + CoA <=> Acetyl-CoA + H2O + Oxaloacetate (R00351, EC 2.3.3.1). Catalysed by citrate synthase: FEZ18_02960.
2) Citrate => Isocitrate. Citrate <=> cis-Aconitate + H2O (R01325, EC 4.2.1.3). Catalysed by aconitate hydratase: FEZ18_09630. Then: Isocitrate <=> cis-Aconitate + H2O (R01900, EC 4.2.1.3). Catalysed by aconitate hydratase: FEZ18_09630. Alternatively: Citrate <=> Isocitrate (R01324, EC 4.2.1.3). Catalysed by aconitate hydratase: FEZ18_09630.
3) Isocitrate => 2-Oxoglutarate. Isocitrate + NADP+ <=> Oxalosuccinate + NADPH + H+ (R01899, EC 1.1.1.42). Catalysed by isocitrate dehydrogenase: FEZ18_01615. Then: Oxalosuccinate <=> 2-Oxoglutarate + CO2 (R00268, EC 1.1.1.42). Catalysed by isocitrate dehydrogenase: FEZ18_01615. Alternatively: Isocitrate + NADP+ <=> 2-Oxoglutarate + CO2 + NADPH + H+ (R00267, EC 1.1.1.42). Catalysed by isocitrate dehydrogenase: FEZ18_01615.

Phosphate acetyltransferase-acetate kinase pathway, acetyl-CoA => acetate (module M00579, complete in this genome):
1) Acetyl-CoA <=> Acetyl phosphate. Acetyl-CoA + Orthophosphate <=> CoA + Acetyl phosphate (R00230, EC 2.3.1.8). Catalysed by phosphate acetyltransferase: FEZ18_03270.
2) Acetyl phosphate <=> Acetate. ATP + Acetate <=> ADP + Acetyl phosphate (R00315, EC 2.7.2.1). Catalysed by acetate kinase: FEZ18_03275, FEZ18_03280.

CAM (Crassulacean acid metabolism), light (module M00169, complete in this genome):
1) (S)-Malate <=> Pyruvate + CO2. (S)-Malate + NADP+ <=> Pyruvate + CO2 + NADPH + H+ (R00216, EC 1.1.1.40). Catalysed by malate dehydrogenase (oxaloacetate-decarboxylating)(NADP+): FEZ18_04690.
2) Pyruvate => Phosphoenolpyruvate. ATP + Pyruvate + Orthophosphate <=> AMP + Phosphoenolpyruvate + Diphosphate (R00206, EC 2.7.9.1). Catalysed by pyruvate, orthophosphate dikinase: FEZ18_02845.

Reductive pentose phosphate cycle (Calvin cycle) (module M00165, partly present):
1) CO2 + D-Ribulose 1,5-bisphosphate => 3-Phospho-D-glycerate. Reaction R00024.
2) 3-Phospho-D-glycerate <=> 3-Phospho-D-glyceroyl phosphate. Reaction R01512 (FEZ18_06535), as in step 7 of module M00001.
3) 3-Phospho-D-glyceroyl phosphate <=> D-Glyceraldehyde 3-phosphate. Reaction R01061 (FEZ18_00045, gap, FEZ18_08560), as in step 6 of module M00001. Alternatively: Reaction R01063 (FEZ18_08560), as in step 6 of module M00001.
4) D-Glyceraldehyde 3-phosphate <=> Glycerone phosphate. Reaction R01015 (FEZ18_09020), as in step 5 of module M00001.
5) D-Glyceraldehyde 3-phosphate + Glycerone phosphate <=> D-Fructose 1,6-bisphosphate. Reaction R01068 (FEZ18_08555), as in step 4 of module M00001.
6) D-Fructose 1,6-bisphosphate => D-Fructose 6-phosphate. D-Fructose 1,6-bisphosphate + H2O <=> D-Fructose 6-phosphate + Orthophosphate (R00762, EC 3.1.3.11). Catalysed by fructose-1,6-bisphosphatase I: FEZ18_05555.
7) D-Fructose 6-phosphate + D-Glyceraldehyde 3-phosphate <=> D-Erythrose 4-phosphate + D-Xylulose 5-phosphate. Reaction R01067 (FEZ18_00805, FEZ18_00810), as in step 1 of module M00007.
8) D-Erythrose 4-phosphate + Glycerone phosphate => Sedoheptulose 1,7-bisphosphate. Sedoheptulose 1,7-bisphosphate <=> Glycerone phosphate + D-Erythrose 4-phosphate (R01829, EC 4.1.2.13). Catalysed by fructose-bisphosphate aldolase, class I: FEZ18_08555.
9) From the product of step 7: D-Erythrose 4-phosphate + D-Fructose 6-phosphate <=> Sedoheptulose 7-phosphate + D-Glyceraldehyde 3-phosphate. Reaction R08575 (fsa), as in step 2 of module M00007.
10) From the product of step 8: Sedoheptulose 1,7-bisphosphate => Sedoheptulose 7-phosphate. Reaction R01845.
11) Sedoheptulose 7-phosphate + D-Glyceraldehyde 3-phosphate <=> D-Ribose 5-phosphate + D-Xylulose 5-phosphate. Reaction R01641 (FEZ18_00805, FEZ18_00810), as in step 3 of module M00007.
12) D-Ribose 5-phosphate <=> D-Ribulose 5-phosphate. Reaction R01056 (rpiB), as in step 5 of module M00007.
13) From the product of step 11: D-Xylulose 5-phosphate <=> D-Ribulose 5-phosphate. Reaction R01529 (FEZ18_10050), as in step 4 of module M00007.
14) D-Ribulose 5-phosphate => D-Ribulose 1,5-bisphosphate. Reaction R01523.

Citrate cycle (TCA cycle, Krebs cycle) (module M00009, partly present):
1) Acetyl-CoA + Oxaloacetate <=> Citrate. Reaction R00351 (FEZ18_02960), as in step 1 of module M00010.
2) Citrate => Isocitrate. Reaction R01325 (FEZ18_09630), as in step 2 of module M00010. Then: Reaction R01900 (FEZ18_09630), as in step 2 of module M00010. Alternatively: Reaction R01324 (FEZ18_09630), as in step 2 of module M00010.
3) Isocitrate => 2-Oxoglutarate. Reaction R01899 (FEZ18_01615), as in step 3 of module M00010. Then: Reaction R00268 (FEZ18_01615), as in step 3 of module M00010. Alternatively: Reaction R00267 (FEZ18_01615), as in step 3 of module M00010.
4) 2-Oxoglutarate + Enzyme N6-(lipoyl)lysine => [Dihydrolipoyllysine-residue succinyltransferase] S-succinyldihydrolipoyllysine. 2-Oxoglutarate + Thiamin diphosphate <=> 3-Carboxy-1-hydroxypropyl-ThPP + CO2 (R00621, EC 1.2.4.2). Catalysed by 2-oxoglutarate dehydrogenase E1 component: FEZ18_05520. Then: 3-Carboxy-1-hydroxypropyl-ThPP + Enzyme N6-(lipoyl)lysine <=> [Dihydrolipoyllysine-residue succinyltransferase] S-succinyldihydrolipoyllysine + Thiamin diphosphate (R03316, EC 1.2.4.2). Catalysed by 2-oxoglutarate dehydrogenase E1 component: FEZ18_05520. Alternatively: 2-Oxoglutarate + Enzyme N6-(lipoyl)lysine <=> [Dihydrolipoyllysine-residue succinyltransferase] S-succinyldihydrolipoyllysine + CO2 (R01700, EC 1.2.4.2). Catalysed by 2-oxoglutarate dehydrogenase E1 component: FEZ18_05520.
5) [Dihydrolipoyllysine-residue succinyltransferase] S-succinyldihydrolipoyllysine => Succinyl-CoA + Enzyme N6-(dihydrolipoyl)lysine. Succinyl-CoA + Enzyme N6-(dihydrolipoyl)lysine <=> CoA + [Dihydrolipoyllysine-residue succinyltransferase] S-succinyldihydrolipoyllysine (R02570, EC 2.3.1.61). Catalysed by 2-oxoglutarate dehydrogenase E2 component (dihydrolipoamide succinyltransferase): odhB (FEZ18_05525), FEZ18_10675.
6) Enzyme N6-(dihydrolipoyl)lysine => Enzyme N6-(lipoyl)lysine. Enzyme N6-(dihydrolipoyl)lysine + NAD+ <=> Enzyme N6-(lipoyl)lysine + NADH + H+ (R07618, EC 1.8.1.4). Catalysed by dihydrolipoyl dehydrogenase: lpdA.
7) Succinyl-CoA <=> Succinate. ATP + Succinate + CoA <=> ADP + Orthophosphate + Succinyl-CoA (R00405, EC 6.2.1.5). Catalysed by succinyl-CoA synthetase alpha subunit: sucD (FEZ18_13890); succinyl-CoA synthetase beta subunit: sucC (FEZ18_14490).
8) Succinate <=> Fumarate. Quinone + Succinate <=> Hydroquinone + Fumarate (R02164, EC 1.3.5.1). Catalysed by succinate dehydrogenase flavoprotein subunit: FEZ18_07935, FEZ18_09335; succinate dehydrogenase iron-sulfur subunit: FEZ18_07940, FEZ18_09330; succinate dehydrogenase cytochrome b subunit: FEZ18_07930.
9) Fumarate <=> (S)-Malate. (S)-Malate <=> Fumarate + H2O (R01082, EC 4.2.1.2). Catalysed by fumarate hydratase, class II: fumC (FEZ18_13825).
10) (S)-Malate => Oxaloacetate. Reaction R00342 or R00361.

Semi-phosphorylative Entner-Doudoroff pathway, gluconate => glycerate-3P (module M00308, partly present):
1) D-Gluconic acid => 2-Dehydro-3-deoxy-D-gluconate. Reaction R01538.
2) 2-Dehydro-3-deoxy-D-gluconate => 2-Dehydro-3-deoxy-6-phospho-D-gluconate. ATP + 2-Dehydro-3-deoxy-D-gluconate <=> ADP + 2-Dehydro-3-deoxy-6-phospho-D-gluconate (R01541, EC 2.7.1.45). Catalysed by 2-dehydro-3-deoxygluconokinase: FEZ18_04435.
3) 2-Dehydro-3-deoxy-6-phospho-D-gluconate <=> D-Glyceraldehyde 3-phosphate + Pyruvate (R05605, EC 4.1.2.14). Catalysed by 2-dehydro-3-deoxyphosphogluconate aldolase / (4S)-4-hydroxy-2-oxoglutarate aldolase: FEZ18_04440.
4) D-Glyceraldehyde 3-phosphate <=> 3-Phospho-D-glyceroyl phosphate. Reaction R01061 (FEZ18_00045, gap, FEZ18_08560), as in step 6 of module M00001. Alternatively: Reaction R01063 (FEZ18_08560), as in step 6 of module M00001.
5) 3-Phospho-D-glyceroyl phosphate <=> 3-Phospho-D-glycerate. Reaction R01512 (FEZ18_06535), as in step 7 of module M00001.

Propanoyl-CoA metabolism, propanoyl-CoA => succinyl-CoA (module M00741, partly present):
1) Propanoyl-CoA => (S)-Methylmalonyl-CoA. ATP + Propanoyl-CoA + HCO3- <=> ADP + Orthophosphate + (S)-Methylmalonyl-CoA (R01859, EC 6.4.1.3). Catalysed by propionyl-CoA carboxylase beta subunit: FEZ18_01040.
2) (S)-Methylmalonyl-CoA => (R)-Methylmalonyl-CoA. (R)-Methylmalonyl-CoA <=> (S)-Methylmalonyl-CoA (R02765, EC 5.1.99.1). Catalysed by methylmalonyl-CoA/ethylmalonyl-CoA epimerase: mce (FEZ18_06820).
3) (R)-Methylmalonyl-CoA <=> Succinyl-CoA (R00833, EC 5.4.99.2). Catalysed by methylmalonyl-CoA mutase: scpA (FEZ18_10870), FEZ18_10875.

C4-dicarboxylic acid cycle, phosphoenolpyruvate carboxykinase type (module M00170, partly present):
1) Phosphoenolpyruvate => Oxaloacetate. Orthophosphate + Oxaloacetate <=> H2O + Phosphoenolpyruvate + CO2 (R00345, EC 4.1.1.31). Catalysed by phosphoenolpyruvate carboxylase: FEZ18_07490.
2) Oxaloacetate <=> L-Aspartate. Reaction R00355.
3) L-Aspartate <=> Oxaloacetate. Reaction R00355.
4) Oxaloacetate => Phosphoenolpyruvate. ATP + Oxaloacetate <=> ADP + Phosphoenolpyruvate + CO2 (R00341, EC 4.1.1.49). Catalysed by phosphoenolpyruvate carboxykinase (ATP): pckA (FEZ18_03935).

Further reactions:
- Acetyl-CoA => Malonyl-CoA. ATP + Acetyl-CoA + HCO3- <=> ADP + Orthophosphate + Malonyl-CoA (R00742, EC 6.4.1.2). Catalysed by acetyl-CoA carboxylase, biotin carboxylase subunit: accC (FEZ18_06915); acetyl-CoA carboxylase carboxyl transferase subunit alpha: FEZ18_00785; acetyl-CoA carboxylase carboxyl transferase subunit beta: FEZ18_11625; acetyl-CoA carboxylase biotin carboxyl carrier protein: accB (FEZ18_06910).
- Crotonoyl-CoA <=> (S)-3-Hydroxybutanoyl-CoA. (S)-3-Hydroxybutanoyl-CoA <=> Crotonoyl-CoA + H2O (R03026, EC 4.2.1.150). Catalysed by short-chain-enoyl-CoA hydratase: FEZ18_07260.
- (S)-3-Hydroxybutanoyl-CoA <=> Acetoacetyl-CoA. (S)-3-Hydroxybutanoyl-CoA + NAD+ <=> Acetoacetyl-CoA + NADH + H+ (R01975, EC 1.1.1.35). Catalysed by 3-hydroxyacyl-CoA dehydrogenase: FEZ18_02870.
- Acetoacetyl-CoA <=> Acetyl-CoA. 2 Acetyl-CoA <=> CoA + Acetoacetyl-CoA (R00238, EC 2.3.1.9). Catalysed by acetyl-CoA C-acetyltransferase: FEZ18_12135.
- (2S)-Ethylmalonyl-CoA <=> (2R)-Ethylmalonyl-CoA (R09979, EC 5.1.99.1). Catalysed by methylmalonyl-CoA/ethylmalonyl-CoA epimerase: mce.
- Glycine => L-Serine. 5,10-Methylenetetrahydrofolate + Glycine + H2O <=> Tetrahydrofolate + L-Serine (R00945, EC 2.1.2.1). Catalysed by glycine hydroxymethyltransferase: FEZ18_11945.
- Coenzyme M 7-mercaptoheptanoylthreonine-phosphate heterodisulfide => Coenzyme B + Coenzyme M. Coenzyme M 7-mercaptoheptanoylthreonine-phosphate heterodisulfide + Dihydromethanophenazine <=> Coenzyme B + Coenzyme M + Methanophenazine (R04540, EC 1.8.98.1). Catalysed by heterodisulfide reductase subunit D: FEZ18_01120.
- Acetate => Acetyl-CoA. ATP + Acetate + CoA <=> AMP + Diphosphate + Acetyl-CoA (R00235, EC 6.2.1.1). Catalysed by acetyl-CoA synthetase: acs (FEZ18_02225).
- Formate + Tetrahydrofolate => 10-Formyltetrahydrofolate. Tetrahydrofolate + Formate + ATP <=> ADP + Orthophosphate + 10-Formyltetrahydrofolate (R00943, EC 6.3.4.3). Catalysed by formate--tetrahydrofolate ligase: FEZ18_01925.
- 10-Formyltetrahydrofolate => 5,10-Methenyltetrahydrofolate. 5,10-Methenyltetrahydrofolate + H2O <=> 10-Formyltetrahydrofolate + H+ (R01655, EC 3.5.4.9). Catalysed by methylenetetrahydrofolate dehydrogenase (NADP+) / methenyltetrahydrofolate cyclohydrolase: FEZ18_12870.
- 5,10-Methenyltetrahydrofolate => 5,10-Methylenetetrahydrofolate. 5,10-Methylenetetrahydrofolate + NADP+ <=> 5,10-Methenyltetrahydrofolate + NADPH (R01220, EC 1.5.1.5). Catalysed by methylenetetrahydrofolate dehydrogenase (NADP+) / methenyltetrahydrofolate cyclohydrolase: FEZ18_12870.
- 5,10-Methylenetetrahydrofolate => 5-Methyltetrahydrofolate. 5-Methyltetrahydrofolate + NAD+ <=> 5,10-Methylenetetrahydrofolate + NADH + H+ (R07168, EC 1.5.1.54). Catalysed by methylenetetrahydrofolate reductase (NADH): metF (FEZ18_10035).
- L-Serine => O-Acetyl-L-serine. L-Serine + Acetyl-CoA <=> O-Acetyl-L-serine + CoA (R00586, EC 2.3.1.30). Catalysed by serine O-acetyltransferase: FEZ18_10015.
- D-Ribose 5-phosphate <=> 5-Phospho-alpha-D-ribose 1-diphosphate. ATP + D-Ribose 5-phosphate <=> AMP + 5-Phospho-alpha-D-ribose 1-diphosphate (R01049, EC 2.7.6.1). Catalysed by ribose-phosphate pyrophosphokinase: FEZ18_07135, FEZ18_08505.
- (Z)-But-2-ene-1,2,3-tricarboxylate <=> (2S,3R)-3-Hydroxybutane-1,2,3-tricarboxylate. (2S,3R)-3-Hydroxybutane-1,2,3-tricarboxylate <=> (Z)-But-2-ene-1,2,3-tricarboxylate + H2O (R04425, EC 4.2.1.99). Catalysed by aconitate hydratase A / 2-methylisocitrate dehydratase: FEZ18_09630.
- Pyruvate => Acetyl-CoA. Pyruvate + CoA + NAD+ <=> Acetyl-CoA + CO2 + NADH + H+ (R00209, EC 1.2.1.104). Catalysed by pyruvate dehydrogenase E1 component subunit alpha: pdhA (FEZ18_08850); pyruvate dehydrogenase E1 component subunit beta: FEZ18_09805; dihydrolipoyl dehydrogenase: lpdA; pyruvate dehydrogenase E2 component (dihydrolipoyllysine-residue acetyltransferase): FEZ18_08845.
- Crotonoyl-CoA => Butanoyl-CoA. Butanoyl-CoA + NAD+ <=> Crotonoyl-CoA + NADH + H+ (R01171, EC 1.3.1.44). Catalysed by enoyl-[acyl-carrier protein] reductase / trans-2-enoyl-CoA reductase (NAD+): FEZ18_11825.
- (S)-3-Hydroxybutanoyl-CoA <=> Acetoacetyl-CoA. (S)-3-Hydroxybutanoyl-CoA + NADP+ <=> Acetoacetyl-CoA + NADPH + H+ (R01976, EC 1.1.1.157). Catalysed by 3-hydroxybutyryl-CoA dehydrogenase: FEZ18_11790.
- D-Glyceraldehyde 3-phosphate => 3-Phospho-D-glycerate. D-Glyceraldehyde 3-phosphate + NADP+ + H2O <=> 3-Phospho-D-glycerate + NADPH + H+ (R01058, EC 1.2.1.9). Catalysed by glyceraldehyde-3-phosphate dehydrogenase (NADP+): FEZ18_09880.
- 2-Oxoglutarate => Succinyl-CoA. 2-Oxoglutarate + CoA + NAD+ <=> Succinyl-CoA + CO2 + NADH + H+ (R08549, EC 1.2.1.105). Catalysed by 2-oxoglutarate dehydrogenase E1 component: FEZ18_05520; dihydrolipoyl dehydrogenase: lpdA; 2-oxoglutarate dehydrogenase E2 component (dihydrolipoamide succinyltransferase): odhB, FEZ18_10675.
- alpha-D-Glucose 6-phosphate <=> beta-D-Fructose 6-phosphate (R02740, EC 5.3.1.9). Catalysed by glucose-6-phosphate isomerase: FEZ18_07755.
- L-Serine => Ammonia + Pyruvate. L-Serine <=> Pyruvate + Ammonia (R00220, EC 4.3.1.17, 4.3.1.19). Catalysed by L-serine dehydratase: FEZ18_12750; threonine dehydratase: ilvA (FEZ18_09875).

Modules complete in this genome:
- Serine biosynthesis, glycerate-3P => serine (M00020)
- Citrate cycle, first carbon oxidation, oxaloacetate => 2-oxoglutarate (M00010)
- Glycolysis, core module involving three-carbon compounds (M00002)
- PRPP biosynthesis, ribose-5P => PRPP (M00005)
- Glycolysis (Embden-Meyerhof pathway), glucose => pyruvate (M00001)
- Pentose phosphate pathway, non-oxidative phase, fructose-6P => ribose-5P (M00007)
- Glycine cleavage system (M00621)
- Phosphate acetyltransferase-acetate kinase pathway, acetyl-CoA => acetate (M00579)
- Pyruvate oxidation, pyruvate => acetyl-CoA (M00307)
- CAM (Crassulacean acid metabolism), light (M00169)
